Exchange and demand reactions in an organism or community that the file does not name
Subsystem of Model Exported from COBRA Toolbox (pwendering/COMMIT), a genome-scale metabolic model of an organism or community that the file does not name. It holds 77 reactions.

Boundary reactions, cytosol, leaves the system: Biomass.

Boundary reactions, extracellular space, both ways: H2O; PPi; D-Glucose; Mn2+; Zinc; Cu2+; Calcium; Sulfur; Chloride; Co2+; Potassium; Magnesium; Fe3+; Benzoate; Sulfate.

Boundary reactions, extracellular space, leaves the system: Sulfite; MNXM105; MNXM10881; Fe2+; L-Proline; MNXM1184; MNXM1289; MNXM13282; MNXM1341; CO2; MNXM1499; D-Alanine; L alanylglycine; Uracil; Ammonium; MNXM161; Propionate (n-C3:0); Maltose; Sucrose; Adenine; MNXM1709; MNXM17; D-Mannose; H2; H+; Hypoxanthine; Benzoate; MNXM2387; MNXM23; MNXM244; MNXM255; MNXM256; Succinate; Acetate; MNXM2758; MNXM280; MNXM295; L-Alanine; MNXM332; MNXM339; MNXM373; D-Galactose; MNXM39; MNXM435; MNXM440; MNXM458; Dihydroxyacetone; MNXM477; MNXM572; MNXM5749; Sulfate; Acetaldehyde; MNXM87584; Trehalose; L-Glutamate; Hydrogen sulfide; Fumarate; MNXM99; Phosphate; Citrate; Fe3+.